selenocysteine metabolism in an organism or community that the file does not name
Subsystem of ELEG2014-04.16 (LewisLabUCSD/celegans_reconciliation), a genome-scale metabolic model of an organism or community that the file does not name. It holds 12 reactions and 19 genes.

reaction | equation | compartment | EC | gene rule | PMID
RXN909_30_n | selenocysteine + dithiothreitol -> hydrogen selenide + L-alanine + trans-1,2-dithiane-4,5-diol + proton | nucleus | 4.4.1.16 | F13H8.9 | -
RXN909_52_m: Selenomethionine:tRNAMet ligase (AMP-forming) | ATP + L-Selenomethionine + tRNAmet -> AMP + diphosphate + L-selenomethionyl-tRNAmet | mitochondrion | 6.1.1.10 | (Y105E8A.20) or (mars-1) | -
RXN909_52_c: Selenomethionine:tRNAMet ligase (AMP-forming) | ATP + L-Selenomethionine + tRNAmet -> AMP + diphosphate + L-selenomethionyl-tRNAmet | cytosol | 6.1.1.10 | mars-1 | -
RXN909_51_c: ATP:L-selenomethione S-adenosyltransferase | ATP + L-Selenomethionine + H2O -> phosphate + diphosphate + Se-Adenosylselenomethionine + proton | cytosol | 2.5.1.6 | (sams-5) or (sams-1) or (sams-4) or (sams-3) | -
RXN909_50_c | tetrahydrofolate + Se-Adenosylselenomethionine -> 5-methyl-tetrahydrofolate + Se-Adenosyl-L-selenohomocysteine + proton | cytosol | 2.1.1.- | - | -
RXN909_49_c: Se-Adenosylselenohomocysteine hydrolase | Se-Adenosyl-L-selenohomocysteine + H2O -> adenosine + selenohomocysteine | cytosol | 3.3.1.1 | ahcy-1 | -
RXN909_47_c: L-Serine hydro-lyase (adding homocysteine) | L-serine + selenohomocysteine + proton -> L-Selenocystathionine + H2O | cytosol | 4.2.1.22 | (ZC373.1) or (F54A3.4) | -
RXN909_46_c: Selenocystathionine Lysteine-lyase (deaminating) | L-Selenocystathionine + H2O -> selenocysteine + ammonia + 2-oxobutanoate + 2 proton | cytosol | 4.4.1.1 | (cth-2) or (cth-1) or (C12C8.2) | 17676955, 16964508
RXN909_30_c | selenocysteine + dithiothreitol -> hydrogen selenide + L-alanine + trans-1,2-dithiane-4,5-diol + proton | cytosol | 4.4.1.16 | F13H8.9 | -
RXN909_45_c: O3-Acetyl-L-serine acetate-lyase (adding hydrogen sulfide) | O-acetyl-L-serine + hydrogen selenide -> selenocysteine + acetate | cytosol | 2.5.1.47 | (K10H10.2) or (F59A7.9) or (C17G1.7) | -
RXN909_53_c: S-Adenosyl-L-methionine:thiol S-methyltransferase | selenocysteine + S-adenosyl-L-methionine -> Se-Methyl-L-selenocysteine + S-adenosyl-L-homocysteine | cytosol | 2.1.1.9 | - | -
RXN909_54_c: (5-L-glutamyl)-peptide:Se-Methylselenocysteine 5-glutamyltransferase | a (5-L-glutamyl)-L-peptide + Se-Methyl-L-selenocysteine -> a peptide + gamma-Glutamyl-Se-methylselenocysteine | cytosol | 2.3.2.2 | (Y7A9A.1) or (T03D8.6) or (C53D5.5) | -